Fatty Acid Metabolism in an organism or community that the file does not name
Subsystem of M8_S152.asm1 (Gibbons-Lab/2023_cdiff_venturelli), a genome-scale metabolic model of an organism or community that the file does not name. It holds 3 reactions and 1 gene.
The model file names no subsystems; reactions are grouped by the subsystem or pathway that their identifiers have in BiGG, VMH, KEGG or MetaCyc, so a group may be only a fragment of its pathway.

reaction | equation | compartment | EC | gene rule | PMID
24DECOAR: 2 4 dienoyl CoA reductase | 2 trans 4 cis decadienoyl CoA + H+ + NADPH => Trans-Dec-2-enoyl-CoA + NADP+ | cytosol | - | M8_S152_k141_98_196 | -
FAO2: Fatty acid oxidation (n-C16:0) | ATP + 8 CoA + 7 FAD + 7 H2O + Hexadecanoate (n-C16:0) + 7 NAD+ => 8 Acetyl-CoA + AMP + 7 FADH2 + 7 H+ + 7 NADH + Diphosphate | cytosol | - | - | -
FAS181: Fatty acid synthase  n C181 | 4 H+ + Hexadecanoate (n-C16:0) + Malonyl CoA + 3 NADPH + O2 => CO2 + CoA + 3 H2O + 3 NADP+ + Octadecenoate (n-C18:1) | cytosol | - | - | -